A KEGG organism pathway
Organism: Helicobacter pylori Puno120 (Prokaryotes > Bacteria > Campylobacterota > Helicobacter)
The steps and any description are KEGG's general ones. This genome's genes are matched to them by orthology.

Genes
HPPN120_07865: transcription-repair coupling factor [K03723; EC 5.6.2.4]
uvrA (HPPN120_03190): excinuclease ABC subunit A [K03701]
HPPN120_05410: excinuclease ABC subunit B [K03702]
uvrC (HPPN120_04055): excinuclease ABC subunit C [K03703]
HPPN120_04490: rep helicase, single-stranded DNA-dependent ATPase [K03657; EC 5.6.2.4]
HPPN120_07240: DNA helicase II [K03657; EC 5.6.2.4]
ligA (HPPN120_03040): NAD-dependent DNA ligase LigA [K01972; EC 6.5.1.2]

This pathway is Nucleotide excision repair - Helicobacter pylori Puno120.
KEGG pathway hep03420
Class: Genetic Information Processing > Replication and repair
